glycolysis V (Pyrococcus) in an organism or community that the file does not name
Subsystem of filtered-Reactions.tbl (DriesClose/Validation-PaRMMoSaHN), a genome-scale metabolic model of an organism or community that the file does not name. It holds 17 reactions and 6 genes.

reaction | equation | compartment | EC | gene rule | PMID
rxn00459_c0: 2-phospho-D-glycerate hydro-lyase (phosphoenolpyruvate-forming) | 2-Phospho-D-glycerate <=> H2O + Phosphoenolpyruvate | cytosol | 4.2.1.11 | KMAKEL_01770 or KMAKEL_20325 | -
rxn00148_c0: ATP:pyruvate 2-O-phosphotransferase | H+ + ADP + Phosphoenolpyruvate => Pyruvate + ATP | cytosol | 2.7.1.40 | KMAKEL_13510 | -
rxn00147_c0: ATP:pyruvate,water phosphotransferase | Pyruvate + H2O + ATP => 3 H+ + Phosphate + AMP + Phosphoenolpyruvate | cytosol | 2.7.9.2 | - | -
rxn00304_c0: GTP:pyruvate 2-O-phosphotransferase | H+ + Phosphoenolpyruvate + GDP => Pyruvate + GTP | cytosol | 2.7.1.40 | KMAKEL_13510 | -
rxn00411_c0: CTP:pyruvate 2-O-phosphotransferase | H+ + Phosphoenolpyruvate + CDP => Pyruvate + CTP | cytosol | 2.7.1.40 | KMAKEL_13510 | -
rxn00460_c0: UTP:pyruvate 2-O-phosphotransferase | H+ + UDP + Phosphoenolpyruvate => Pyruvate + UTP | cytosol | 2.7.1.40 | KMAKEL_13510 | -
rxn00517_c0: ITP:pyruvate 2-O-phosphotransferase | H+ + Phosphoenolpyruvate + IDP => Pyruvate + ITP | cytosol | 2.7.1.40 | KMAKEL_13510 | -
rxn00840_c0: dATP:pyruvate 2-O-phosphotransferase | H+ + Phosphoenolpyruvate + dADP => Pyruvate + dATP | cytosol | 2.7.1.40 | KMAKEL_13510 | -
rxn01354_c0: dGTP:pyruvate 2-O-phosphotransferase | H+ + Phosphoenolpyruvate + dGDP => Pyruvate + dGTP | cytosol | 2.7.1.40 | KMAKEL_13510 | -
rxn01667_c0: NTP:pyruvate O2-phosphotransferase | H+ + Phosphoenolpyruvate + NDP => Pyruvate + NTP | cytosol | 2.7.1.40 | KMAKEL_13510 | -
rxn00786_c0: D-fructose-1,6-bisphosphate D-glyceraldehyde-3-phosphate-lyase (glycerone-phosphate-forming) | D-fructose-1,6-bisphosphate <=> Glycerone-phosphate + Glyceraldehyde3-phosphate | cytosol | 4.1.2.13, 4.1.2.7 | KMAKEL_03410 | -
rxn00747_c0: D-glyceraldehyde-3-phosphate aldose-ketose-isomerase | Glyceraldehyde3-phosphate <=> Glycerone-phosphate | cytosol | 5.3.1.1 | KMAKEL_15715 | -
rxn01334_c0: Sedoheptulose 1,7-bisphosphate D-glyceraldehyde-3-phosphate-lyase | Sedoheptulose 1,7-bisphosphate <=> Glycerone-phosphate + D-Erythrose4-phosphate | cytosol | 4.1.2.13, 4.1.2.7 | KMAKEL_03410 | -
rxn01870_c0: D-Fructose 1-phosphate D-glyceraldehyde-3-phosphate-lyase | D-fructose-1-phosphate <=> Glycerone-phosphate + D-Glyceraldehyde | cytosol | 4.1.2.13, 4.1.2.7 | KMAKEL_03410 | -
rxn15116_c0: beta-D-fructose-1,6-bisphosphate D-glyceraldehyde-3-phosphate-lyase (glycerone-phosphate-forming) | 1,6-di-O-phosphonato-beta-D-fructofuranose <=> Glycerone-phosphate + Glyceraldehyde3-phosphate | cytosol | 4.1.2.13, 4.1.2.7 | KMAKEL_03410 | -
rxn01106_c0: 2-Phospho-D-glycerate 2,3-phosphomutase | 2-Phospho-D-glycerate <=> 3-Phosphoglycerate | cytosol | 5.4.2.12 | KMAKEL_15750 | -
rxn02936_c0: 3-Phospho-D-erythronate hydro-lyase | 3-Phospho-D-erythronate <=> H2O + Phosphoenol-4-deoxy-3-tetrulosonate | cytosol | 4.2.1.11 | KMAKEL_01770 or KMAKEL_20325 | -

Genes: KMAKEL_13510, KMAKEL_01770, KMAKEL_20325, KMAKEL_15715, KMAKEL_03410, KMAKEL_15750